Genome-scale model of Yarrowia lipolytica W29 (yhong075-sketch/iyali26_gem): Pentose and glucuronate interconversions
Organism: Yarrowia lipolytica
14 reactions and 16 genes.

1. UDP-glucose:NAD+ 6-oxidoreductase (R1910), EC 1.1.1.22
   UDP-D-glucose + H2O + 2 NAD ⇌ 3 H+_p+1 + 2 NADH + UDP-D-glucuronate  (cytoplasm)
   Genes: YALI1_D02781g [YALI1D02781g]

2. arabinose reductase (R150), EC 1.1.1.21, 1.1.1.-
   H+_p+1 + NADPH + L-arabinose → NADP(+)_C21H28N7O17P3 + L-arabinitol  (cytoplasm)
   Genes: YALI1_D09870g [YALI1D09870g]

3. D-arabinose 1-dehydrogenase (NADP) (R255), EC 1.1.1.117
   NADP(+)_C21H28N7O17P3 + D-arabinose → H+_p+1 + NADPH + D-arabinono-1,4-lactone  (cytoplasm)
   Genes: YALI1_A21000g [YALI1A21000g] or COBRAProtein124 [YALI1A15863g] or YALI1_B09211g [YALI1B09211g] or YALI1_B28394g [YALI1B28394g] or YALI1_C12619g [YALI1C12619g] or YALI1_C18771g [YALI1C18771g] or YALI1_D05111g [YALI1D05111g] or YALI1_E22041g [YALI1E22041g] or YALI1_F10224g [YALI1F10224g]

4. D-arabinono-1,4-lactone oxidase (R253), EC 1.1.3.37
   oxygen + D-arabinono-1,4-lactone ⇌ hydrogen peroxide + dehydro-D-arabinono-1,4-lactone + H+_p+1  (cytoplasm)
   Genes: COBRAProtein265 [YALI1A22228g]

5. xylose reductase (R802), EC 1.1.1.21, 1.1.1.307, 1.1.1.431
   H+_p+1 + NADPH + D-xylose → NADP(+)_C21H28N7O17P3 + xylitol  (cytoplasm)
   Genes: YALI1_D09870g [YALI1D09870g]

6. xylitol dehydrogenase (D-xyulose-forming) (R801), EC 1.1.1.9, 1.1.1.14
   NAD + xylitol → NADH + D-xylulose  (cytoplasm)
   Genes: COBRAProtein140 [YALI1E15452g]

7. xylulokinase (R803), EC 2.7.1.17
   ATP + D-xylulose → ADP + D-xylulose 5-phosphate  (cytoplasm)
   Genes: YALI1_F14583g [YALI1F14583g]

8. arabinitol dehydrogenase (R1964), EC 1.1.1.11
   NADH + D-xylulose ⇌ NAD + D-arabinitol  (cytoplasm)

9. D-arabinitol:NAD+ 2-oxidoreductase (R2190), EC 1.1.1.250
   NAD + D-arabinitol ⇌ NADH + D-arabinose  (cytoplasm)
   Genes: YALI1_F03452g [YALI1F03452g]

10. D-arabinose 1-dehydrogenase (NAD) (R254), EC 1.1.1.116
   NAD + D-arabinose → NADH + D-arabinono-1,4-lactone  (cytoplasm)
   Genes: YALI1_F38466g [YALI1F38466g]

11. ATP:D-arabinose 5-phosphotransferase (R2041), EC 2.7.1.54
   ATP + D-arabinose → ADP + D-Arabinose 5-phosphate + H+_p+1  (cytoplasm)

12. erythrose reductase (R1962), EC 1.1.1.21
   H+_p+1 + NADH + erythrose ⇌ NAD + erythritol  (cytoplasm)

13. D-arabinose-5-phosphate aldose-ketose-isomerase (R2042), EC 5.3.1.13
   D-ribulose 5-phosphate ⇌ D-Arabinose 5-phosphate + 2 H+_p+1  (cytoplasm)

14. erythrose kinase (R1961)
   D-erythrose 4-phosphate + ADP ⇌ ATP + erythrose  (cytoplasm)